Glutathione metabolism - Listeria monocytogenes EGD (serotype 1/2a)
KEGG pathway lmod00480
Organism: Listeria monocytogenes EGD (serotype 1/2a) (Prokaryotes > Bacteria > Bacilli > Listeria)
Projected from a reference pathway through KEGG orthologs, so not all of it need apply to this organism.
Class: Metabolism > Metabolism of other amino acids

Reactions:
L-Glutamate => gamma-L-Glutamyl-L-cysteine. ATP + L-Glutamate + L-Cysteine <=> ADP + Orthophosphate + gamma-L-Glutamyl-L-cysteine (R00894, EC 6.3.2.2). Catalysed by glutamate---cysteine ligase / glutathione synthase: LMON_2793.
gamma-L-Glutamyl-L-cysteine => Glutathione. ATP + gamma-L-Glutamyl-L-cysteine + Glycine <=> ADP + Orthophosphate + Glutathione (R00497, EC 6.3.2.3). Catalysed by glutamate---cysteine ligase / glutathione synthase: LMON_2793.
Glutathione => Glutathione disulfide. Hydrogen peroxide + 2 Glutathione <=> Glutathione disulfide + 2 H2O (R00274, EC 1.11.1.9). Catalysed by glutathione peroxidase: LMON_0992.
NADP+ => NADPH. Isocitrate + NADP+ <=> 2-Oxoglutarate + CO2 + NADPH + H+ (R00267, EC 1.1.1.42). Catalysed by isocitrate dehydrogenase: citC (LMON_1632).
NADP+ => NADPH. 6-Phospho-D-gluconate + NADP+ <=> D-Ribulose 5-phosphate + CO2 + NADPH + H+ (R01528, EC 1.1.1.44). Catalysed by 6-phosphogluconate dehydrogenase: LMON_1439.
NADP+ => NADPH. beta-D-Glucose 6-phosphate + NADP+ <=> D-Glucono-1,5-lactone 6-phosphate + NADPH + H+ (R02736, EC 1.1.1.363, 1.1.1.49). Catalysed by glucose-6-phosphate 1-dehydrogenase: LMON_2049.
